Model Exported from COBRA Toolbox (emilpaulitz/PCM): MetaCyc:gamma-glutamyl cycle (plant pathway)
Organism: an organism or community that the file does not name
4 reactions and 4 genes.

1. L-cysteinylglycine dipeptidase, EC 3.4.11.1, 3.4.11.2, 3.4.11.23, 3.4.13.-
   H2O, water + Cys-Gly + 0.143914 prot_Q8RX72 => Glycine + Cysteine  (chloroplast)
   Genes: At4g30910
   Rhea 28783, 28784; KEGG R00899; MetaNetX MNXR95828
   Note: Imported from aragem model, gpr from Uniprot

2. gamma-L-glutamyl-L-cysteine:glycine ligase (ADP-forming), EC 6.3.2.3
   Adenosine 5-triphosphate + Glycine + gamma-L-Glutamyl-L-cysteine + 1.06773 prot_P46416 => Adenosine 5-diphosphate + Orthophosphate + Glutathione + 2 H+, proton  (chloroplast)
   Genes: At5g27380
   Rhea 13557, 13558; KEGG R00497; MetaNetX MNXR100450
   Note: Imported from aragem model, gpr from Uniprot

3. L-glutamate:L-cysteine gamma-ligase (ADP-forming), EC 6.3.2.2
   Adenosine 5-triphosphate + Glutamate + Cysteine + 2.04857 prot_G01109 => Adenosine 5-diphosphate + Orthophosphate + gamma-L-Glutamyl-L-cysteine  (chloroplast)
   Genes: ATCol_0_4G34540
   Rhea 13285, 13286; KEGG R00894; MetaNetX MNXR100074

4. L-cysteinylglycine dipeptidase, EC 3.4.11.1, 3.4.11.2, 3.4.11.23, 3.4.13.-
   H2O, water + Cys-Gly + 0.143954 prot_Q944P7 => Glycine + Cysteine  (chloroplast)
   Genes: At4g30920
   Rhea 28783, 28784; KEGG R00899; MetaNetX MNXR95828
   Note: Imported from aragem model, gpr from Uniprot

Genes: At5g27380, ATCol_0_4G34540, At4g30910, At4g30920